Glycine, serine and threonine metabolism in Bacillus anthracis (strain A0248)
Subsystem of Path2Models BMID000000141854, a genome-scale metabolic model of Bacillus anthracis (strain A0248). It holds 26 reactions and 47 genes.
The model assigns no subsystems; reactions are grouped by the KEGG pathway of their KEGG reaction, so a group may be only a fragment of its pathway. Arrows are two-way because the pipeline did not curate directions.

- 2-oxoglutarate + L-2,4-diazaniumylbutyrate ⇌ L-aspartate 4-semialdehyde + L-glutamate in the intracellular. L-2,4-diaminobutyrate:2-oxoglutarate 4-aminotransferase (EC 2.6.1.-, 2.6.1.76), encoded by BAA_3347. KEGG R06977.
- H(+) + 4-phosphonato-L-aspartic acid(2-) + NADPH ⇌ L-aspartate 4-semialdehyde + NADP(+) + phosphate in the intracellular. L-Aspartate-4-semialdehyde:NADP+ oxidoreductase (phosphorylating) (EC 1.2.1.11), encoded by BAA_2494 or BAA_3963. KEGG R02291.
- H(+) + NADH(2-) + L-aspartate 4-semialdehyde ⇌ L-homoserine zwitterion + NAD(+) in the intracellular. L-Homoserine:NAD+ oxidoreductase (EC 1.1.1.3), encoded by BAA_2036 or BAA_2671 or BAA_5681. KEGG R01773.
- H(+) + O-phosphonato-L-homoserine(2-) + ADP ⇌ ATP + L-homoserine zwitterion in the intracellular. ATP:L-homoserine O-phosphotransferase (EC 2.7.1.39), encoded by BAA_2038. KEGG R01771.
- H(+) + L-aspartate 4-semialdehyde + NADPH ⇌ L-homoserine zwitterion + NADP(+) in the intracellular. L-homoserine:NADP+ oxidoreductase (EC 1.1.1.3), encoded by BAA_2036 or BAA_2671 or BAA_5681. KEGG R01775.
- H(+) + NADH(2-) + 3-phospho-hydroxypyruvate ⇌ 3-phospho-D-glycerate + NAD(+) in the intracellular. 3-Phospho-D-glycerate:NAD+ 2-oxidoreductase (EC 1.1.1.95), encoded by BAA_3355. KEGG R01513.
- 3-phospho-D-glycerate ⇌ 2-phospho-D-glycerate in the intracellular. 2-Phospho-D-glycerate 2,3-phosphomutase (EC 5.4.2.1, 5.4.2.4), encoded by BAA_1819 or BAA_2111 or BAA_2142 or BAA_2544 or BAA_3576 or BAA_3901 or BAA_5239 or BAA_5395. KEGG R01518.
- H(+) + 3-phospho-D-glycerate + ADP ⇌ D-glycerate + ATP in the intracellular. ATP:(R)-glycerate 3-phosphotransferase (EC 2.7.1.31), encoded by BAA_2272. KEGG R01514.
- H(+) + NADH(2-) + lipoylprotein ⇌ dihydrolipoylprotein + NAD(+) in the intracellular. dihydrolipoylprotein:NAD+ oxidoreductase (EC 1.8.1.4), encoded by BAA_2836 or BAA_4204 or BAA_4404. KEGG R03815.
- NH4(+) + dihydrolipoylprotein + (6R)-5,10-methylenetetrahydrofolate ⇌ (6S)-5,6,7,8-tetrahydrofolate + S(8)-aminomethyldihydrolipoylprotein in the intracellular. S-aminomethyldihydrolipoylprotein:(6S)-tetrahydrofolate aminomethyltransferase (ammonia-forming) (EC 2.1.2.10), encoded by BAA_4467 or BAA_5586. KEGG R04125.
- CO(2) + S(8)-aminomethyldihydrolipoylprotein ⇌ glycine + lipoylprotein in the intracellular. glycine:lipoylprotein oxidoreductase (decarboxylating and acceptor-aminomethylating) (EC 1.4.4.2), encoded by BAA_4465 or BAA_4466. KEGG R03425.
- H2O + sarcosine + dioxygen ⇌ hydrogen peroxide + glycine + formaldehyde in the intracellular. sarcosine:oxygen oxidoreductase (demethylating) (EC 1.5.3.1), encoded by BAA_2897 or BAA_2901. KEGG R00610.
- H2O + Electron-transferring flavoprotein + sarcosine ⇌ a reduced electron-transfer flavoprotein + glycine + formaldehyde in the intracellular. sarcosine:electron-transfer flavoprotein oxidoreductase (demethylating) (EC 1.5.8.3), encoded by BAA_2897 or BAA_2901. KEGG R00611.
- (6R)-5,10-methylenetetrahydrofolate + H2O + glycine ⇌ L-serine + (6S)-5,6,7,8-tetrahydrofolate in the intracellular. 5,10-Methylenetetrahydrofolate:glycine hydroxymethyltransferase (EC 2.1.2.1), encoded by BAA_5586 or BAA_4467. KEGG R00945.
- NH4(+) + pyruvate ⇌ L-serine in the intracellular. L-serine ammonia-lyase (EC 4.2.1.13, 4.3.1.15, 4.3.1.17, 4.3.1.19), encoded by BAA_3344 or BAA_3345 or BAA_4382 or BAA_4383 or BAA_1923 or BAA_2526. KEGG R00220.
- H(+) + CMP + 3-sn-phosphatidyl-L-serine ⇌ a CDP-diacylglycerol + L-serine in the intracellular. CDP-diacylglycerol:L-serine 3-phosphatidyltransferase (EC 2.7.8.8), encoded by BAA_1057 or BAA_1503. KEGG R01800.
- H2O + D-glyceraldehyde 3-phosphate + L-tryptophan zwitterion ⇌ L-serine + (1S,2R)-1-C-(indol-3-yl)glycerol 3-phosphate(2-) in the intracellular. L-serine hydro-lyase [adding 1-C-(indol-3-yl)glycerol 3-phosphate; L-tryptophan and glyceraldehyde-3-phosphate-forming] (EC 4.2.1.20), encoded by BAA_1329 or BAA_1330. KEGG R02722.
- L-serine + glyoxylate ⇌ glycine + 3-hydroxypyruvate in the intracellular. L-Serine:glyoxylate aminotransferase (EC 2.6.1.45), encoded by BAA_5586. KEGG R00588.
- H(+) + CoA + L-2-amino-3-oxobutanoate ⇌ acetyl-CoA(4-) + glycine in the intracellular. Acetyl-CoA:glycine C-acetyltransferase (EC 2.3.1.29, 2.3.1.37), encoded by BAA_0702. KEGG R00371.
- 2-oxoglutarate + O-phospho-L-serine ⇌ 3-phospho-hydroxypyruvate + L-glutamate in the intracellular. 3-Phosphoserine:2-oxoglutarate aminotransferase (EC 2.6.1.52), encoded by BAA_3356. KEGG R04173.
- ATP + L-aspartate(1-) ⇌ 4-phosphonato-L-aspartic acid(2-) + ADP in the intracellular. ATP:L-aspartate 4-phosphotransferase (EC 2.7.2.4), encoded by BAA_1880 or BAA_3962. KEGG R00480.
- NH4(+) + 2-oxobutanoate ⇌ L-threonine zwitterion in the intracellular. L-threonine ammonia-lyase (2-oxobutanoate-forming) (EC 4.3.1.19), encoded by BAA_1923 or BAA_2526. KEGG R00996.
- O-phosphonato-L-homoserine(2-) + H2O ⇌ L-threonine zwitterion + phosphate in the intracellular. O-phospho-L-homoserine phosphate-lyase (adding water;L-threonine-forming) (EC 4.2.3.1, 4.2.99.2), encoded by BAA_2037. KEGG R01466.
- NH4(+) + pyruvate ⇌ D-serine zwitterion in the intracellular. D-serine ammonia-lyase (EC 4.3.1.18), encoded by BAA_1856. KEGG R00221.
- NH4(+) + hydrogen peroxide + methylglyoxal ⇌ ammonioacetone + H2O + dioxygen in the intracellular. aminoacetone:oxygen oxidoreductase(deaminating) (EC 1.4.3.21, 1.4.3.4), encoded by BAA_1994 or BAA_2089. KEGG R02529.
- homocysteine zwitterion + betaine ⇌ N,N-dimethylglycine zwitterion + L-methionine zwitterion in the intracellular. Trimethylaminoacetate:L-homosysteine S-methyltransferase (EC 2.1.1.5), encoded by BAA_4241 or BAA_4495 or BAA_4496. KEGG R02821.

Genes: BAA_1819, BAA_2111, BAA_2142, BAA_2544, BAA_3576, BAA_3901, BAA_5239, BAA_5395, BAA_3347, BAA_2272, BAA_3355, BAA_1880, BAA_3962, BAA_3356, BAA_2897, BAA_2901, BAA_5586, BAA_4467, BAA_1923, BAA_2526, BAA_2037, BAA_0702, BAA_2494, BAA_3963, BAA_3344, BAA_3345, BAA_4382, BAA_4383, BAA_2038, BAA_4465, BAA_4466, BAA_2036, BAA_2671, BAA_5681, BAA_1856, BAA_1994, BAA_2089, BAA_2836, BAA_4204, BAA_4404, BAA_1057, BAA_1503, BAA_1329, BAA_1330, BAA_4241, BAA_4495, BAA_4496